2702.167 (emmamglass/bacterialvaginosis_interactions): Terpenoid backbone biosynthesis
Organism: Gardnerella vaginalis
9 reactions and 6 genes.
The model file names no subsystems; reactions are grouped by the subsystem or pathway that their identifiers have in BiGG, VMH, KEGG or MetaCyc, so a group may be only a fragment of its pathway.
The model names genes by KEGG entries, such as tfr:BR63_04245. These are probably homologs, not this organism's own genes.

1. (E)-4-hydroxy-3-methylbut-2-en-1-yl diphosphate reductase (rxn26481_c), EC 1.17.1.2
   1-Hydroxy-2-methyl-2-butenyl 4-diphosphate + NADH + H+ -> DMAPP + H2O + NAD  (cytosol)
   Genes: tfr:BR63_04245

2. Isopentenylpyrophosphate Isomerase (rxn19936_c), EC 5.3.3.2
   Isopentenyldiphosphate <-> DMAPP  (cytosol)
   Genes: gvg:HMPREF0421_21151

3. (2E,6E)-farnesyl diphosphate synthetase (rxn38135_c), EC 2.5.1.1
   Isopentenyldiphosphate + DMAPP -> PPi + H+ + Geranyldiphosphate  (cytosol)
   Genes: gvh:HMPREF9231_0947

4. (2E,6E)-farnesyl diphosphate synthase (rxn38104_c), EC 2.5.1.10
   Geranyldiphosphate + Isopentenyldiphosphate -> Farnesyldiphosphate + PPi + H+  (cytosol)
   Genes: gvh:HMPREF9231_0947

5. Trans,Trans-Farnesyl-Diphosphate:Isopentenyl-Diphosphate Farnesyltranstransferase (rxn38099_c), EC 2.5.1.29
   Isopentenyldiphosphate + Farnesyldiphosphate -> Geranylgeranyl diphosphate + PPi + H+  (cytosol)
   Genes: gvh:HMPREF9231_0947

6. (E)-4-hydroxy-3-methylbut-2-en-1-yl diphosphate reductase (rxn19956_c), EC 1.17.1.2
   NADPH + H+ + 1-Hydroxy-2-methyl-2-butenyl 4-diphosphate -> Isopentenyldiphosphate + H2O + NADP  (cytosol)
   Genes: tfr:BR63_04245

7. Di-Trans,Poly-Cis-Decaprenyl-Diphosphate:Isopentenyl-Diphosphate (rxn32376_c), EC 2.5.1.31
   trans,trans,cis-Geranylgeranyl diphosphate + 7 Isopentenyldiphosphate -> 7 PPi + 7 H+ + Bactoprenyl diphosphate  (cytosol)
   Genes: gvg:HMPREF0421_20508

8. Atp:(R)-5-Diphosphomevalonate Carboxy-Lyase (Adding Atp; Isopentenyl-Diphosphate-Forming) (rxn00829_c), EC 4.1.1.33
   5-diphosphomevalonate + ATP -> Isopentenyldiphosphate + ADP + Phosphate + CO2  (cytosol)
   Genes: gvg:HMPREF0421_21152

9. Hydroxymethylglutaryl-Coa Reductase (rxn37685_c), EC 1.1.1.88
   Mevalonic acid + 2 NAD + CoA <-> HMG-CoA + 2 NADH + 2 H+  (cytosol)
   Genes: gvh:HMPREF9231_0431

Genes: tfr:BR63_04245, gvg:HMPREF0421_21152, gvg:HMPREF0421_21151, gvh:HMPREF9231_0431, gvh:HMPREF9231_0947, gvg:HMPREF0421_20508